Nitrotoluene degradation - Serratia plymuthica 4Rx13
KEGG pathway srl00633
Organism: Serratia plymuthica 4Rx13 (Prokaryotes > Bacteria > Enterobacteria > Serratia)
Genes are placed on KEGG's reference pathway by orthology. The organism may not use every step.
Class: Metabolism > Xenobiotics biodegradation and metabolism

[Reactions]
  Trinitrotoluene => 4-Hydroxylamino-2,6-dinitrotoluene. Trinitrotoluene + 2 NADPH + 2 H+ <=> 4-Hydroxylamino-2,6-dinitrotoluene + 2 NADP+ + H2O (R08014, EC 1.-.-.-). Catalysed by N-ethylmaleimide reductase: nemA1 (SOD_c20180), nemA2 (SOD_c22370), nemA3 (SOD_c29220), nemA (SOD_c29660).
  Trinitrotoluene => 4-Hydroxylamino-2,6-dinitrotoluene. Trinitrotoluene + 2 NADH + 2 H+ <=> 4-Hydroxylamino-2,6-dinitrotoluene + 2 NAD+ + H2O (R08017, EC 1.-.-.-). Catalysed by N-ethylmaleimide reductase: nemA1, nemA2, nemA3, nemA.
  Trinitrotoluene => 2-Hydroxylamino-4,6-dinitrotoluene. Trinitrotoluene + 2 NADH + 2 H+ <=> 2-Hydroxylamino-4,6-dinitrotoluene + 2 NAD+ + H2O (R08042, EC 1.-.-.-). Catalysed by N-ethylmaleimide reductase: nemA1, nemA2, nemA3, nemA.
